One subsystem of blankName (saracardoso/Metabolic_Models), a genome-scale metabolic model of Homo sapiens: 20 reactions and 15 genes.

reaction | equation | compartment | EC | gene rule | PMID
MAR02190 | H+ + malonyl-CoA + palmitoyl-CoA => 3-oxooctadecanoyl-CoA + CO2 + CoA | cytosol | 2.3.1.199 | ELOVL5 or ELOVL1 or ELOVL4 or ELOVL3 or ELOVL7 or ELOVL6 or ELOVL2 | 16564093, 19505953, 17583696, 12032166, 11567032 Closed in the default model.
MAR02191 | 3-oxooctadecanoyl-CoA + H+ + NADPH => 3-hydroxyoctadecanoyl-CoA + NADP+ | cytosol | 1.1.1.330 | HSD17B12 | 10479480, 12482854 Closed in the default model.
MAR02193 | 3-hydroxyoctadecanoyl-CoA => (2E)-octadecenoyl-CoA + H2O | cytosol | 4.2.1.134 | HACD3 or HIGD2A or HACD1 or HACD4 or HACD2 | 16564093, 4379659 Closed in the default model.
MAR02194 | (2E)-octadecenoyl-CoA + H+ + NADPH => NADP+ + stearoyl-CoA | cytosol | 1.3.1.93 | TECR or TECRL | 12482854, 10479480
MAR02201 | H+ + malonyl-CoA + stearoyl-CoA => 3-oxoeicosanoyl-CoA + CO2 + CoA | cytosol | 2.3.1.199 | ELOVL5 or ELOVL1 or ELOVL4 or ELOVL3 or ELOVL7 or ELOVL6 or ELOVL2 | 10479480
MAR02202 | 3-oxoeicosanoyl-CoA + H+ + NADPH => 3-hydroxyeicosanoyl-CoA + NADP+ | cytosol | 1.1.1.330 | HSD17B12 | 10479480
MAR02203 | 3-hydroxyeicosanoyl-CoA => (2E)-eicosenoyl-CoA + H2O | cytosol | 4.2.1.134 | HACD3 or HIGD2A or HACD1 or HACD4 or HACD2 | 10479480
MAR02204 | (2E)-eicosenoyl-CoA + H+ + NADPH => eicosanoyl-CoA + NADP+ | cytosol | 1.3.1.93 | TECR or TECRL | 10479480
MAR02205 | eicosanoyl-CoA + H+ + malonyl-CoA => 3-oxodocosanoyl-CoA + CO2 + CoA | cytosol | 2.3.1.199 | ELOVL5 or ELOVL1 or ELOVL4 or ELOVL3 or ELOVL7 or ELOVL6 or ELOVL2 | 10479480, 19826053
MAR02208 | 3-oxodocosanoyl-CoA + H+ + NADPH => 3-hydroxydocosanoyl-CoA + NADP+ | cytosol | 1.1.1.330 | HSD17B12 | 10479480
MAR02209 | 3-hydroxydocosanoyl-CoA => (2E)-docosenoyl-CoA + H2O | cytosol | 4.2.1.134 | HACD3 or HIGD2A or HACD1 or HACD4 or HACD2 | 10479480
MAR02210 | (2E)-docosenoyl-CoA + H+ + NADPH => docosanoyl-CoA + NADP+ | cytosol | 1.3.1.93 | TECR or TECRL | 10479480
MAR02211 | docosanoyl-CoA + H+ + malonyl-CoA => 3-oxotetracosanoyl-CoA + CO2 + CoA | cytosol | 2.3.1.199 | ELOVL5 or ELOVL1 or ELOVL4 or ELOVL3 or ELOVL7 or ELOVL6 or ELOVL2 | 10479480
MAR02212 | 3-oxotetracosanoyl-CoA + H+ + NADPH => 3-hydroxytetracosanoyl-CoA + NADP+ | cytosol | 1.1.1.330 | HSD17B12 | 10479480
MAR02213 | 3-hydroxytetracosanoyl-CoA => (2E)-tetracosenoyl-CoA + H2O | cytosol | 4.2.1.134 | HACD3 or HIGD2A or HACD1 or HACD4 or HACD2 | 10479480
MAR02214 | (2E)-tetracosenoyl-CoA + H+ + NADPH => NADP+ + tetracosanoyl-CoA | cytosol | 1.3.1.93 | TECR or TECRL | 10479480
MAR02215 | H+ + malonyl-CoA + tetracosanoyl-CoA => 3-oxohexacosanoyl-CoA + CO2 + CoA | cytosol | 2.3.1.199 | ELOVL5 or ELOVL1 or ELOVL4 or ELOVL3 or ELOVL7 or ELOVL6 or ELOVL2 | 18728184, 16036915
MAR02217 | 3-oxohexacosanoyl-CoA + H+ + NADPH => 3-hydroxyhexacosanoyl-CoA + NADP+ | cytosol | 1.1.1.330 | HSD17B12 | -
MAR02218 | 3-hydroxyhexacosanoyl-CoA => (2E)-hexacosenoyl-CoA + H2O | cytosol | 4.2.1.134 | HACD3 or HIGD2A or HACD1 or HACD4 or HACD2 | -
MAR02219 | (2E)-hexacosenoyl-CoA + H+ + NADPH => hexacosanoyl-CoA + NADP+ | cytosol | 1.3.1.93 | TECR or TECRL | -

Subsystem: Fatty acid elongation (even-chain)